MEint3864 (joshamilton/Hamilton_acI_2017): Phenylalanine, tyrosine and tryptophan biosynthesis
Organism: an organism or community that the file does not name
8 reactions and 8 genes.
The model file names no subsystems; reactions are grouped by the subsystem or pathway that their identifiers have in BiGG, VMH, KEGG or MetaCyc, so a group may be only a fragment of its pathway.

1. Phosphoenolpyruvate:D-erythrose-4-phosphate, EC 2.5.1.54, 4.1.2.15
   Phosphoenolpyruvate + D-Erythrose4-phosphate -> DAHP  (cytosol)
   Genes: unknown genes and (MEint3864_CDS_1119 or MEint3864_CDS_828)

2. 1-(2-Carboxyphenylamino)-1-deoxy-D-ribulose-5-phosphate, EC 4.1.1.48
   1-(2-carboxyphenylamino)-1-deoxyribulose 5-phosphate -> Indoleglycerol phosphate  (cytosol)
   Genes: MEint3864_CDS_1380

3. (1S,2R)-1-C-(indol-3-yl)glycerol 3-phosphate, EC 4.1.2.8, 4.2.1.20
   Indoleglycerol phosphate <-> Glyceraldehyde3-phosphate + indol  (cytosol)
   Genes: MEint3864_CDS_1378 and MEint3864_CDS_1379

4. L-Serine hydro-lyase (adding indoleglycerol-phosphate), EC 4.2.1.122, 4.2.1.20
   L-Serine + indol -> L-Tryptophan  (cytosol)
   Genes: MEint3864_CDS_1378 and MEint3864_CDS_1379

5. Prephenate hydro-lyase (decarboxylating), EC 4.2.1.51, 4.2.1.91
   Prephenate -> Phenylpyruvate  (cytosol)
   Genes: MEint3864_CDS_1428

6. Chorismate pyruvate-lyase (amino-accepting), EC 4.1.3.27
   Chorismate -> Pyruvate + Anthranilate  (cytosol)
   Genes: unknown gene and MEint3864_CDS_1381

7. N-(5-Phospho-D-ribosyl)anthranilate:pyrophosphate, EC 2.4.2.18
   Anthranilate + PRPP -> N-5-phosphoribosyl-anthranilate  (cytosol)
   Genes: MEint3864_CDS_878

8. Chorismate pyruvate-lyase (amino-accepting), EC 4.1.3.27
   Chorismate -> Pyruvate + Anthranilate  (cytosol)
   Genes: unknown gene and MEint3864_CDS_1381